One subsystem of AGORA2 Campylobacter jejuni subsp jejuni 140 16, a genome-scale metabolic model of Campylobacter jejuni subsp jejuni 140 16, version 2.01: 12 reactions and 13 genes.

1. Carbamoyl-Phosphate Synthase (Glutamine-Hydrolysing), EC 6.3.5.5
   2 ATP + L-glutamine + H2O + Bicarbonate → 2 ADP + Carbamoyl phosphate + L-glutamate + 2 H+ + phosphate  (cytosol)
   Genes: 889215.3.1526_1.peg or 889215.3.767_4.peg

2. aspartate carbamoyltransferase, EC 2.1.3.2
   L-aspartate + Carbamoyl phosphate → N-Carbamoyl-L-aspartate + H+ + phosphate  (cytosol)
   Genes: 889215.3.619_5.peg

3. Dihydroorotase, EC 3.5.2.3
   (S)-dihydroorotate + H2O ⇌ N-Carbamoyl-L-aspartate + H+  (cytosol)
   Genes: 889215.3.1665_6.peg

4. CTP Synthase (Glutamine), EC 6.3.4.2
   ATP + L-glutamine + H2O + UTP → ADP + CTP + L-glutamate + 2 H+ + phosphate  (cytosol)
   Genes: 889215.3.636_19.peg

5. dihydoorotic acid dehydrogenase (quinone8), EC 1.3.5.2
   (S)-dihydroorotate + Ubiquinone-8 → Orotate + Ubiquinol-8  (cytosol)
   Genes: 889215.3.1507_7.peg

6. Orotidine-5-phosphate pyrophosphate phosphoribosyltransferase, EC 2.4.2.10
   Orotate + 5-Phospho-alpha-D-ribose 1-diphosphate → Orotidine 5-phosphate + Diphosphate  (cytosol)
   Genes: 889215.3.402_13.peg

7. Orotidine-5-Phosphate Decarboxylase, EC 4.1.1.23
   H+ + Orotidine 5-phosphate → CO2 + UMP  (cytosol)
   Genes: 889215.3.938_14.peg

8. dihydroorotic acid (menaquinone-8), EC 1.3.5.2
   (S)-dihydroorotate + Menaquinone 8 → Menaquinol 8 + Orotate  (cytosol)
   Genes: 889215.3.1507_7.peg

9. Uridine Kinase (ATP:Uridine), EC 2.7.1.213, 2.7.1.48
   ATP + Uridine → ADP + H+ + UMP  (cytosol)
   Genes: WP_002872118.1

10. uridine kinase (GTP:Uridine), EC 2.7.1.48
   GTP + Uridine → GDP + H+ + UMP  (cytosol)
   Genes: WP_002872118.1

11. uridine kinase (ITP:Uridine), EC 2.7.1.48
   ITP(3-) + Uridine → H+ + IDP(3-) + UMP  (cytosol)
   Genes: WP_002872118.1

12. yUMP synthetase, EC 4.2.1.70
   alpha-D-Ribose 5-phosphate + uracil ⇌ H2O + Pseudouridine 5-phosphate  (cytosol)
   Genes: (CJE4_RS05725 and CJE4_RS08415) or (WP_002853086.1 and unknown genes and CJE4_RS07625 and unknown gene)

Subsystem: Pyrimidine synthesis